# Cardiolipin Biosynthesis CL(i-13:0/i-24:0/i-22:0/i-14:0) (SMP0060802, PW061752)

Organism: Homo sapiens
Category: Disease

## Description
Cardiolipin (CL) is an important component of the inner mitochondrial membrane where it constitutes about 20% of the total lipid composition. It is essential for the optimal function of numerous enzymes that are involved in mitochondrial energy metabolism. (Wikipedia) Cardiolipin biosynthesis occurs mainly in the mitochondria, but there also exists an alternative synthesis route for CDP-diacylglycerol that takes place in the endoplasmic reticulum. This second route may supplement this pathway. All membrane-localized enzymes are coloured dark green in the image. First, dihydroxyacetone phosphate (or glycerone phosphate) from glycolysis is used by the cytosolic enzyme glycerol-3-phosphate dehydrogenase [NAD(+)] to synthesize sn-glycerol 3-phosphate. Second, the mitochondrial outer membrane enzyme glycerol-3-phosphate acyltransferase esterifies an acyl-group to the sn-1 position of sn-glycerol 3-phosphate to form 1-acyl-sn-glycerol 3-phosphate (lysophosphatidic acid or LPA). Third, the enzyme 1-acyl-sn-glycerol-3-phosphate acyltransferase converts LPA into phosphatidic acid (PA or 1,2-diacyl-sn-glycerol 3-phosphate) by esterifying an acyl-group to the sn-2 position of the glycerol backbone. PA is then transferred to the inner mitochondrial membrane to continue cardiolipin synthesis. Fourth, magnesium-dependent phosphatidate cytidylyltransferase catalyzes the conversion of PA into CDP-diacylglycerol. Fifth, CDP-diacylglycerol--glycerol-3-phosphate 3-phosphatidyltransferase synthesizes phosphatidylglycerophosphate (PGP). Sixth, phosphatidylglycerophosphatase and protein-tyrosine phosphatase dephosphorylates PGP to form phosphatidylglycerol (PG). Last, cardiolipin synthase catalyzes the synthesis of cardiolipin by transferring a phosphatidyl group from a second CDP-diacylglycerol to PG. It requires a divalent metal cation cofactor. Newly synthesized cardiolipins undergo remodeling, a process carried out by the enzyme tafazzin. A mutated tafazzin gene disrupts this post-synthetic remodeling and causes Barth syndrome (BTHS), an X-linked human disease (PMID: 16973164). BTHS patients seem to lack acyl specificity and consequently, many potential cardiolipin species can exist (PMID: 16226238).

## Steps
1. NADH + Dihydroxyacetone phosphate + Hydrogen Ion => NAD + Glycerol 3-phosphate; enzyme: Glycerol-3-phosphate dehydrogenase [NAD(+)], cytoplasmic (GPD1)
2. Isotridecanoyl-CoA + Glycerol 3-phosphate => Coenzyme A + LPA(i-13:0/0:0); enzyme: Glycerol-3-phosphate acyltransferase 1, mitochondrial (GPAM)
3. Isotetracosanoyl-CoA + LPA(i-13:0/0:0) => Coenzyme A + PA(i-13:0/i-24:0); enzyme: 1-acyl-sn-glycerol-3-phosphate acyltransferase epsilon (AGPAT5)
4. Cytidine triphosphate + PA(i-13:0/i-24:0) => CDP-DG(i-13:0/i-24:0) + Pyrophosphate; enzyme: Phosphatidate cytidylyltransferase 2 (CDS2); EC 2.7.7.41
5. CDP-DG(i-13:0/i-24:0) + Glycerol 3-phosphate => Cytidine monophosphate + PGP(i-13:0/i-24:0); enzyme: CDP-diacylglycerol--glycerol-3-phosphate 3-phosphatidyltransferase, mitochondrial (PGS1); EC 2.7.8.5
6. Water + PGP(i-13:0/i-24:0) => PG(i-13:0/i-24:0) + Phosphate; enzyme: Phosphatidylglycerophosphatase and protein-tyrosine phosphatase 1 (PTPMT1)
7. CDP-DG(i-22:0/i-14:0) + PG(i-13:0/i-24:0) => Cytidine monophosphate + CL(i-13:0/i-24:0/i-22:0/i-14:0); enzyme: Cardiolipin synthase (CRLS1)

## Linked pathways
Glycolysis via Dihydroxyacetone phosphate

## Proteins
Phosphatidate cytidylyltransferase 2 (CDS2, O95674); Cardiolipin synthase (CRLS1, Q9UJA2); CDP-diacylglycerol--glycerol-3-phosphate 3-phosphatidyltransferase, mitochondrial (PGS1, Q32NB8); Glycerol-3-phosphate acyltransferase 1, mitochondrial (GPAM, Q9HCL2); Glycerol-3-phosphate dehydrogenase [NAD(+)], cytoplasmic (GPD1, P21695); Phosphatidylglycerophosphatase and protein-tyrosine phosphatase 1 (PTPMT1, Q8WUK0); 1-acyl-sn-glycerol-3-phosphate acyltransferase epsilon (AGPAT5, Q9NUQ2)

## Metabolites
CDP-DG(i-13:0/i-24:0); CDP-DG(i-22:0/i-14:0); CL(i-13:0/i-24:0/i-22:0/i-14:0); Coenzyme A; Cytidine monophosphate; Cytidine triphosphate; Dihydroxyacetone phosphate; Glycerol 3-phosphate; Hydrogen Ion; Isotetracosanoyl-CoA; Isotridecanoyl-CoA; LPA(i-13:0/0:0); NAD; NADH; PA(i-13:0/i-24:0); PG(i-13:0/i-24:0); PGP(i-13:0/i-24:0); Phosphate; Pyrophosphate; Water

## References
PMID 16678169, PMID 21173190, PMID 22409430, PMID 18238778, PMID 16460752, PMID 24549054, PMID 7772607, PMID 14702039, PMID 17974005